Amino sugar and nucleotide sugar metabolism in Janthinobacterium agaricidamnosum NBRC 102515 = DSM 9628
Subsystem of KBase model GCF_000723165.1, a genome-scale metabolic model of Janthinobacterium agaricidamnosum NBRC 102515 = DSM 9628. It holds 13 reactions and 14 genes.
The model file names no subsystems; reactions are grouped by the subsystem or pathway that their identifiers have in BiGG, VMH, KEGG or MetaCyc, so a group may be only a fragment of its pathway.

1. N-Acetyl-D-glucosamine-6-phosphate amidohydrolase (rxn01484_c0), EC 3.5.1.25
   H2O + N-Acetyl-D-glucosamine 6-phosphate ⇌ Acetate + D-Glucosamine phosphate  (cytosol)
   Genes: GJA_RS19255
   KEGG R02059

2. D-glucosamine-6-phosphate aminohydrolase (ketol isomerizing) (rxn00552_c0), EC 3.5.99.6
   H2O + D-Glucosamine phosphate → NH3 + D-fructose-6-phosphate  (cytosol)
   Genes: GJA_RS19260
   KEGG R00765

3. D-Glucosamine 1-phosphate 1,6-phosphomutase (rxn01485_c0), EC 5.4.2.10
   D-Glucosamine1-phosphate ⇌ D-Glucosamine phosphate  (cytosol)
   Genes: GJA_RS14800
   KEGG R02060

4. UDP-N-acetylmuramate:NADP+ oxidoreductase (rxn02285_c0), EC 1.1.1.158, 1.3.1.98
   NADP + UDP-MurNAc ⇌ NADPH + H+ + UDP-N-acetylglucosamine enolpyruvate  (cytosol)
   Genes: GJA_RS18145
   KEGG R03192

5. Phosphoenolpyruvate:UDP-N-acetyl-D-glucosamine 1-carboxyvinyl-transferase (rxn00461_c0), EC 2.5.1.7
   UDP-N-acetylglucosamine + Phosphoenolpyruvate ⇌ Phosphate + UDP-N-acetylglucosamine enolpyruvate  (cytosol)
   Genes: GJA_RS00340
   KEGG R00660

6. chitobiose N-acetylglucosaminohydrolase (rxn00016_c0), EC 3.2.1.52
   H2O + Chitobiose → 2 N-Acetyl-D-glucosamine  (cytosol)
   Genes: GJA_RS01685
   KEGG R00022

7. Acetyl-CoA:D-glucosamine-1-phosphate N-acetyltransferase (rxn03638_c0), EC 2.3.1.157
   Acetyl-CoA + D-Glucosamine1-phosphate → CoA + H+ + N-Acetyl-D-glucosamine1-phosphate  (cytosol)
   Genes: GJA_RS24575
   KEGG R05332

8. UTP:N-acetyl-alpha-D-glucosamine-1-phosphate uridylyltransferase (rxn00293_c0), EC 2.7.7.23
   UTP + N-Acetyl-D-glucosamine1-phosphate ⇌ PPi + UDP-N-acetylglucosamine  (cytosol)
   Genes: GJA_RS24575
   KEGG R00416

9. UDP-N-acetyl-D-glucosamine 2-epimerase (rxn00292_c0), EC 3.2.1.183, 5.1.3.14
   H2O + UDP-N-acetylglucosamine → UDP + N-Acetyl-D-mannosamine  (cytosol)
   Genes: GJA_RS12320
   KEGG R00414

10. phosphoenolpyruvate:N-acetyl-D-mannosamine C-(1-carboxyvinyl)transferase (phosphate-hydrolysing, 2-carboxy-2-oxoethyl-forming) (rxn01316_c0), EC 2.5.1.56, 4.1.3.19
   H2O + Phosphoenolpyruvate + N-Acetyl-D-mannosamine → Phosphate + Neu5Ac  (cytosol)
   Genes: GJA_RS04435
   KEGG R01804

11. CTP:N-acetylneuraminate cytidylyltransferase (rxn00827_c0), EC 2.7.7.43
   CTP + Neu5Ac → PPi + H+ + CMP-N-acetylneuraminate  (cytosol)
   Genes: GJA_RS04430
   KEGG R01117

12. UDP-N-acetyl-D-glucosamine 4-epimerase (rxn00295_c0), EC 5.1.3.2, 5.1.3.7
   UDP-N-acetylglucosamine ⇌ UDP-N-acetyl-D-galactosamine  (cytosol)
   Genes: GJA_RS18475 and GJA_RS04475 and GJA_RS12265 and GJA_RS06715
   KEGG R00418

13. UDP-N-acetyl-D-glucosamine 2-epimerase (rxn00297_c0), EC 5.1.3.14
   UDP-N-acetylglucosamine ⇌ UDP-N-acetyl-D-mannosamine  (cytosol)
   Genes: GJA_RS12320
   KEGG R00420